One subsystem of Path2Models BMID000000142024, a genome-scale metabolic model of Helicobacter pylori (strain P12): 5 reactions and 8 genes.
The model assigns no subsystems; reactions are grouped by the KEGG pathway of their KEGG reaction, so a group may be only a fragment of its pathway. Arrows are two-way because the pipeline did not curate directions.

- a 1,2-diacylglycerol-3-phosphate + CoA ⇌ 1-acyl-sn-glycerol 3-phosphate + acyl-CoA in the intracellular. acyl-CoA:1-acyl-sn-glycerol-3-phosphate 2-O-acyltransferase (EC 2.3.1.51), encoded by HPP12_1311 or MetaCyc_GJ8D_1351_MONOMER.
- CoA + 1-acyl-sn-glycerol 3-phosphate ⇌ acyl-CoA + sn-glycerol 3-phosphate(2-) in the intracellular. acyl-CoA:sn-glycerol-3-phosphate 1-O-acyltransferase (EC 2.3.1.15), encoded by HPP12_0202 or HPP12_1487 or MetaCyc_GJ8D_209_MONOMER or MetaCyc_GJ8D_1530_MONOMER.
- H(+) + sn-glycerol 3-phosphate(2-) + ADP ⇌ ATP + alditol in the intracellular. ATP:glycerol 3-phosphotransferase (EC 2.7.1.30), no gene assigned.
- H(+) + a 1,2-diacylglycerol-3-phosphate + ADP ⇌ ATP + 1,2-diacyl-sn-glycerol in the intracellular. ATP:1,2-diacylglycerol 3-phosphotransferase (EC 2.7.1.107), encoded by HPP12_0710 or MetaCyc_GJ8D_724_MONOMER.
- 1,2-diacyl-sn-glycerol + phosphate ⇌ a 1,2-diacylglycerol-3-phosphate + H2O in the intracellular. 1,2-diacyl-sn-glycerol 3-phosphate phosphohydrolase (EC 3.1.3.4, 3.1.3.81), encoded by HPP12_0710.

Genes: HPP12_1311, MetaCyc_GJ8D_1351_MONOMER, HPP12_0202, HPP12_1487, MetaCyc_GJ8D_209_MONOMER, MetaCyc_GJ8D_1530_MONOMER, HPP12_0710, MetaCyc_GJ8D_724_MONOMER

Subsystem: Glycerolipid metabolism